Bacillota_E_sp_3 (MetabioinfomicsLab/Sanguineti_2025_code): Reactions with no subsystem (part 3 of 3)
Organism: an organism or community that the file does not name
442 reactions and 20 genes.

- 1,3-Propanediol [cytosol] <=> 1,3-Propanediol [extracellular space]. rxn90023_c0, no gene assigned.
- PPi + Oxaloacetate => Phosphate + CO2 + Phosphoenolpyruvate in the cytosol. diphosphate:oxaloacetate carboxy-lyase (transphosphorylating;phosphoenolpyruvate-forming) (EC 4.1.1.38), no gene assigned.
- H2O + GTP => 2 H+ + Formate + 7,8-Dihydroneopterin 3'-triphosphate in the cytosol. GTP 7,8-8,9-dihydrolase (EC 3.5.4.16), no gene assigned.
- UDP-galactose <=> UDP-D-galacto-1,4-furanose in the cytosol. UDP-D-galactopyranose furanomutase (EC 5.4.99.9), no gene assigned.
- ATP + H+ + CMP => ADP + CDP in the cytosol. ATP:CMP phosphotransferase (EC 2.7.4.14, 2.7.4.5), no gene assigned.
- L-methylmalonyl-CoA <=> Succinyl-CoA in the cytosol. (R)-Methylmalonyl-CoA CoA-carbonylmutase (EC 5.4.99.2), no gene assigned.
- Glucose-1-phosphate <=> D-glucose-6-phosphate in the cytosol. alpha-D-Glucose 1-phosphate 1,6-phosphomutase (EC 5.4.2.2, 2.7.5.1), no gene assigned.
- ATP + Glycerate => ADP + H+ + 3-Phosphoglycerate in the cytosol. ATP:(R)-glycerate 3-phosphotransferase (EC 2.7.1.31), no gene assigned.
- GTP + 3-Phosphoglycerate <=> GDP + 1,3-Bisphospho-D-glycerate in the cytosol. GTP:3-phospho-D-glycerate 1-phosphotransferase (EC 2.7.2.10), no gene assigned.
- NAD + CoA + 4MOP => NADH + CO2 + Isovaleryl-CoA in the cytosol. 4-methyl-2-oxopentanoate:NAD+ oxidoreductase (CoA-mehtylpropanoylating) (EC 1.2.1.25), no gene assigned.
- NAD + S-Dihydroorotate => H+ + NADH + Orotate in the cytosol. (S)-dihydroorotate:NAD+ oxidoreductase (EC 1.3.1.14, 1.3.3.2), no gene assigned.
- PRPP + Orotate => H+ + PPi + Orotidylic acid in the cytosol. Orotidine-5'-phosphate:diphosphate phospho-alpha-D-ribosyl-transferase (EC 2.4.2.10), no gene assigned.
- H+ + Orotidylic acid => CO2 + UMP in the cytosol. orotidine-5'-phosphate carboxy-lyase (UMP-forming) (EC 4.1.1.23), no gene assigned.
- ATP + Deoxyadenosine => ADP + H+ + dAMP in the cytosol. ATP:deoxyadenosine 5'-phosphotransferase (EC 2.7.1.76), no gene assigned.
- ATP + Deoxyuridine => ADP + H+ + dUMP in the cytosol. ATP:deoxyuridine 5'-phosphotransferase (EC 2.7.1.21), no gene assigned.
- Phosphate + NADP + L-Aspartate4-semialdehyde <=> H+ + NADPH + 4-Phospho-L-aspartate in the cytosol. L-Aspartate-4-semialdehyde:NADP+ oxidoreductase (phosphorylating) (EC 1.2.1.11), no gene assigned.
- ATP + L-Aspartate <=> ADP + 4-Phospho-L-aspartate in the cytosol. ATP:L-aspartate 4-phosphotransferase (EC 2.7.2.4), no gene assigned.
- D-Ornithine <=> 2,4-Diaminopentanoate in the cytosol. D-Ornithine 4,5-aminomutase (EC 5.4.3.5), no gene assigned.
- ATP + Phosphopantetheine <=> PPi + Dephospho-CoA in the cytosol. ATP:pantetheine-4'-phosphate adenylyltransferase (EC 2.7.7.3), no gene assigned.
- ATP + Dephospho-CoA => ADP + H+ + CoA in the cytosol. ATP:dephospho-CoA 3'-phosphotransferase (EC 2.7.1.24), no gene assigned.
- NAD + CoA + 3MOP => NADH + CO2 + 2-Methylbutyryl-CoA in the cytosol. (S)-3-methyl-2-oxopentanoate:NAD+ 2-oxidoreductase (CoA-methylbutanoylating) (EC 1.2.1.25), no gene assigned.
- H+ + NADPH + UDP-N-acetylglucosamine enolpyruvate => NADP + UDP-MurNAc in the cytosol. UDP-N-acetylmuramate:NADP+ oxidoreductase (EC 1.1.1.158, 1.3.1.98), no gene assigned.
- H+ + FAD + Octanoyl-CoA <=> FADH2 + (2E)-Octenoyl-CoA in the cytosol. Octanoyl-CoA:oxygen 2-oxidoreductase (EC 1.3.3.6, 1.3.99.-, 1.3.99.13), no gene assigned.
- (S)-Hydroxyoctanoyl-CoA <=> H2O + (2E)-Octenoyl-CoA in the cytosol. (S)-Hydroxyoctanoyl-CoA hydro-lyase (EC 4.2.1.17), no gene assigned.
- (S)-Hydroxyhexanoyl-CoA <=> H2O + (2E)-Hexenoyl-CoA in the cytosol. (S)-Hydroxyhexanoyl-CoA hydro-lyase (EC 4.2.1.17), no gene assigned.
- H+ + FAD + Hexanoyl-CoA <=> FADH2 + (2E)-Hexenoyl-CoA in the cytosol. Hexanoyl-CoA:(acceptor) 2,3-oxidoreductase (EC 1.3.3.6, 1.3.8.1, 1.3.99.-), no gene assigned.
- Sedoheptulose7-phosphate <=> D-Glycero-D-manno-heptose7-phosphate in the cytosol. D-glycero-beta-D-manno-heptose-7-phosphate aldose-ketose-isomerase (EC 5.3.1.28), no gene assigned.
- ATP + D-Glycero-D-manno-heptose7-phosphate => ADP + H+ + D-Glycero-D-manno-heptose1-7-bisphosphate in the cytosol. ATP:D-glycero-beta-D-manno-heptose 7-phosphate 1-phosphotransferase (EC 2.7.1.167), no gene assigned.
- H2O + D-Glycero-D-manno-heptose1-7-bisphosphate => Phosphate + D-Glycero-D-manno-heptose1-phosphate in the cytosol. D-glycero-beta-D-manno-heptose 1,7-bisphosphate 7-phosphohydrolase (EC 3.1.3.82), no gene assigned.
- ATP + D-Glycero-D-manno-heptose1-phosphate <=> PPi + ADP-D-glycero-D-manno-heptose in the cytosol. ATP:D-glycero-beta-D-manno-heptose 1-phosphate adenylyltransferase (EC 2.7.7.70), no gene assigned.
- ADP-D-glycero-D-manno-heptose <=> ADP-L-glycero-D-manno-heptose in the cytosol. ADP-D-glycero-D-manno-heptose 6-epimerase (EC 5.1.3.20), no gene assigned.
- ATP + trdrd => H2O + trdox + dATP in the cytosol. 2'-Deoxyadenosine 5'-triphosphate:oxydized-thioredoxin 2'-oxidoreductase (EC 1.17.4.2), no gene assigned.
- GDP + trdrd => H2O + trdox + dGDP in the cytosol. 2'-Deoxyguanosine 5'-diphosphate:oxidized-thioredoxin 2'-oxidoreductase (EC 1.17.4.1), no gene assigned.
- Na+ [extracellular space] + L-Isoleucine [extracellular space] <=> L-Isoleucine [cytosol] + Na+ [cytosol]. L-isoleucine transport in via sodium symport, no gene assigned.
- H+ [extracellular space] + L-Leucine [extracellular space] <=> H+ [cytosol] + L-Leucine [cytosol]. Branched chain amino acid:H+ symporter (Leucine), no gene assigned.
- H+ [extracellular space] + L-Histidine [extracellular space] <=> H+ [cytosol] + L-Histidine [cytosol]. HISt2, no gene assigned.
- H+ [extracellular space] + L-Threonine [extracellular space] <=> H+ [cytosol] + L-Threonine [cytosol]. THRt2, no gene assigned.
- H+ [extracellular space] + L-Tyrosine [extracellular space] <=> H+ [cytosol] + L-Tyrosine [cytosol]. TYRt6 (EC 2.A.3.1.-), no gene assigned.
- H+ [extracellular space] + L-Arginine [extracellular space] <=> H+ [cytosol] + L-Arginine [cytosol]. Arginine symporter, no gene assigned.
- H2O + L-Arginine => NH3 + Citrulline in the cytosol. L-Arginine iminohydrolase (EC 3.5.3.6), no gene assigned.
- Carbamoylphosphate + Ornithine <=> Phosphate + H+ + Citrulline in the cytosol. Carbamoyl-phosphate:L-ornithine carbamoyltransferase (EC 2.1.3.3), no gene assigned.
- Ornithine [cytosol] + L-Arginine [extracellular space] <=> L-Arginine [cytosol] + Ornithine [extracellular space]. arginine/ornithine antiporter (periplasm), no gene assigned.
- H2O + L-Arginine => Ornithine + Urea in the cytosol. L-Arginine amidinohydrolase (EC 3.5.3.1), no gene assigned.
- H+ + Ornithine => CO2 + Putrescine in the cytosol. L-ornithine carboxy-lyase (putrescine-forming) (EC 4.1.1.17), no gene assigned.
- H+ + NADPH + Putrescine + L-Aspartate4-semialdehyde <=> H2O + NADP + (2S)-2-amino-5-[(3-aminopropyl)amino]pentanoate in the cytosol. carboxyspermidine:NADP+ oxidoreductase (EC 1.5.1.-, 1.5.1.43), no gene assigned.
- H+ + (2S)-2-amino-5-[(3-aminopropyl)amino]pentanoate => CO2 + Spermidine in the cytosol. carboxyspermidine carboxy-lyase (spermidine-forming) (EC 4.1.1.-, 4.1.1.96), no gene assigned.
- Ornithine => NH3 + L-Proline in the cytosol. L-ornithine ammonia-lyase (cyclizing; L-proline-forming) (EC 4.3.1.12), no gene assigned.
- H+ [extracellular space] + L-Phenylalanine [extracellular space] <=> H+ [cytosol] + L-Phenylalanine [cytosol]. PHEt6 (EC 2.A.3.1.-), no gene assigned.
- Phosphate [extracellular space] + 2 H+ [extracellular space] <=> Phosphate [cytosol] + 2 H+ [cytosol]. Inorganic phosphate transporter (EC 2.A.20.-.-), no gene assigned.
- H+ [extracellular space] + L-Asparagine [extracellular space] <=> H+ [cytosol] + L-Asparagine [cytosol]. L-asparagine transport in via proton symport, no gene assigned.
- H2O + L-Asparagine => NH3 + L-Aspartate in the cytosol. L-Asparagine amidohydrolase (EC 3.5.1.1, 3.5.1.38), no gene assigned.
- Carbamoylphosphate + L-Aspartate <=> Phosphate + H+ + N-Carbamoyl-L-aspartate in the cytosol. Carbamoyl-phosphate:L-aspartate carbamoyltransferase (EC 2.1.3.2), no gene assigned.
- L-Aspartate => NH3 + Fumarate in the cytosol. L-Aspartate ammonia-lyase (EC 4.3.1.1), no gene assigned.
- H+ [extracellular space] + Chorismate [extracellular space] <=> H+ [cytosol] + Chorismate [cytosol]. chorismate transport in/out via proton symport, no gene assigned.
- L-Glutamine + Chorismate => H+ + Pyruvate + L-Glutamate + ABEE in the cytosol. para-aminobenzoate synthetase component II, no gene assigned.
- ABEE + 2-amino-6-(hydroxymethyl)-7,8-dihydropteridin-4-ol <=> H2O + Dihydropteroate in the cytosol. Dihydropteroate synthase, no gene assigned.
- H2O [cytosol] + ATP [cytosol] + fe3 [extracellular space] + 2 Citrate [extracellular space] => ADP [cytosol] + Phosphate [cytosol] + H+ [cytosol] + fe3 [cytosol] + 2 Citrate [cytosol]. iron (III) dicitrate transport via ABC system, no gene assigned.
- 2 H+ [cytosol] + Mn2+ [extracellular space] <=> 2 H+ [extracellular space] + Mn2+ [cytosol]. manganese transport in via proton antiport (EC 2.A.55.-.-), no gene assigned.
- 2 H+ [extracellular space] + Sulfate [extracellular space] <=> 2 H+ [cytosol] + Sulfate [cytosol]. sulfate transport in via proton symport (EC 2.A.53.-.-), no gene assigned.
- 2 Na+ [extracellular space] + Sulfate [extracellular space] <=> 2 Na+ [cytosol] + Sulfate [cytosol]. sulfate transport via sodium symport, no gene assigned.
- H+ [extracellular space] + L-Tryptophan [extracellular space] <=> H+ [cytosol] + L-Tryptophan [cytosol]. L-tryptophan transport in via proton symport (EC 2.A.3.1.-), no gene assigned.
- H2O + Phosphatidylglycerol => H+ + Glycerol-3-phosphate + 1,2-Diacyl-sn-glycerol in the cytosol. Phosphatidylglycerol cholinephosphohydrolase (EC 3.1.4.3), no gene assigned.
- 1,2-Diacyl-sn-glycerol + inositol-phosphoryl-D-ceramide <=> 1-Phosphatidyl-myo-inositol + Ceramide in the cytosol. Inositol phosphosphingolipids phospholipase C, no gene assigned.
- Ceramide II + 1-Phosphatidyl-myo-inositol <=> inositol-phosphoryl-P-ceramide in the cytosol. Aureobasidin A resistance protein, no gene assigned.
- H2O + inositol-phosphoryl-P-ceramide => H+ + Ceramide II + Inositol 3-phosphate in the cytosol. Inositol phosphosphingolipids phospholipase C, no gene assigned.
- UDP-N-acetylglucosamine + HMA => ACP + UDP-3-O-(beta-hydroxymyristoyl)-N-acetylglucosamine in the cytosol. (R)-3-Hydroxytetradecanoly-[acyl-carrier-protein]:UDP-N-acetyl-glucosamine 3-O-(3-hydroxytetradecanoyl)transferase (EC 2.3.1.129), no gene assigned.
- ADP [cytosol] + Phosphate [cytosol] + 4 H+ [extracellular space] => H2O [cytosol] + ATP [cytosol] + 3 H+ [cytosol]. F(1)-ATPase (EC 3.6.3.14, 7.1.2.2), no gene assigned.
- H+ [extracellular space] + L-Lysine [extracellular space] <=> H+ [cytosol] + L-Lysine [cytosol]. Lysine transporter, no gene assigned.
- H2O + two linked disacharide pentapeptide murein units (uncrosslinked, middle of chain) <=> Ala-Ala + two linked disacharide pentapeptide and tripeptide murein units (uncrosslinked, middle of chain) in the cytosol. murein L,D-carboxypeptidase (murein5p5p) (periplasm) (EC 3.4.17.13), no gene assigned.
- ATP + UDP-N-acetylmuramoyl-L-alanyl-D-gamma-glutamyl-meso-2-6-diaminopimelate + Ala-Ala => ADP + Phosphate + H+ + UDP-N-acetylmuramoyl-L-alanyl-D-glutamyl-6-carboxy-L-lysyl-D-alanyl- D-alanine in the cytosol. UDP-N-acetylmuramoyl-L-alanyl-D-glutamyl-meso-2,6-diaminoheptanedioate:D-alanyl-D-alanine ligase(ADP-forming) (EC 6.3.2.10, 6.3.2.15), no gene assigned.
- Na+ [extracellular space] + L-Serine [extracellular space] <=> L-Serine [cytosol] + Na+ [cytosol]. L-serine via sodium symport (periplasm), no gene assigned.
- PPi + L-Serine => Phosphate + H+ + phosphoserine in the cytosol. diphosphate:L-serine O-phosphotransferase (EC 2.7.1.80), no gene assigned.
- H+ + H2S + phosphoserine => Phosphate + L-Cysteine in the cytosol. O-phospho-L-serine:hydrogen-sulfide 2-amino-2-carboxyethyltransferase (EC 2.5.1.65), no gene assigned.
- H+ [extracellular space] + L-Cysteine [extracellular space] <=> H+ [cytosol] + L-Cysteine [cytosol]. L-cysteine reversible transport via proton symport, no gene assigned.
- H+ [extracellular space] + Thiamin [extracellular space] <=> H+ [cytosol] + Thiamin [cytosol]. Thiamine transporter, no gene assigned.
- ATP + Thiamin => H+ + AMP + TPP in the cytosol. ATP:thiamine diphosphotransferase (EC 2.7.6.2), no gene assigned.
- H+ [extracellular space] + L-Glutamine [extracellular space] <=> H+ [cytosol] + L-Glutamine [cytosol]. L-glutamine reversible transport via proton symport, no gene assigned.
- H2O + ATP + Deamido-NAD + L-Glutamine => 2 H+ + NAD + AMP + PPi + L-Glutamate in the cytosol. Deamido-NAD+:L-glutamine amido-ligase (AMP-forming) (EC 6.3.5.1), no gene assigned.
- H2O + ATP + XMP + L-Glutamine => 3 H+ + AMP + PPi + L-Glutamate + GMP in the cytosol. Xanthosine-5'-phosphate:L-glutamine amido-ligase (AMP-forming) (EC 6.3.5.2), no gene assigned.
- 2 H+ + NADPH + NH3 + tetrahydrodipicolinate <=> NADP + meso-2,6-Diaminopimelate in the cytosol. diaminopimelate dehydrogenase, no gene assigned.
- ATP + meso-2,6-Diaminopimelate + UDP-N-acetylmuramoyl-L-alanyl-D-glutamate => ADP + Phosphate + H+ + UDP-N-acetylmuramoyl-L-alanyl-D-gamma-glutamyl-meso-2-6-diaminopimelate in the cytosol. UDP-N-acetylmuramoyl-L-alanyl-D-glutamate:(L)-meso-2,6-diaminoheptanedioate gamma-ligase (ADP-forming) (EC 6.3.2.13), no gene assigned.
- Dihydroneopterin <=> Glycolaldehyde + 2-amino-6-(hydroxymethyl)-7,8-dihydropteridin-4-ol in the cytosol. Dihydroneopterin aldolase, no gene assigned.
- H2O + NAD + Glycolaldehyde <=> 2 H+ + NADH + Glycolate in the cytosol. glycolaldehyde:NAD+ oxidoreductase (EC 1.2.1.21), no gene assigned.
- H2O + inositol-phosphoryl-D-ceramide => H+ + Ceramide + Inositol 3-phosphate in the cytosol. Inositol phosphosphingolipids phospholipase C, no gene assigned.
- ATP + NH3 + alpha-D-Ribose 5-phosphate => ADP + Phosphate + H+ + 5-Phosphoribosylamine in the cytosol. Ribose-5-phosphate:ammonia ligase (ADP-forming) (EC 6.3.4.7), no gene assigned.
- alpha-D-Ribose 5-phosphate <=> D-Ribulose5-phosphate in the cytosol. D-ribose-5-phosphate aldose-ketose-isomerase (EC 5.3.1.6), no gene assigned.
- D-Ribulose5-phosphate <=> D-Xylulose5-phosphate in the cytosol. D-Ribulose-5-phosphate 3-epimerase (EC 5.1.3.1), no gene assigned.
- ADP [cytosol] + Phosphate [cytosol] + H+ [cytosol] + 4 Na+ [extracellular space] => H2O [cytosol] + ATP [cytosol] + 4 Na+ [cytosol]. Na+ F1FO ATP synthase, no gene assigned.
- H2O + AppppA => ATP + H+ + AMP in the cytosol. P1,P4-bis(5'-adenosyl)-tetraphosphate adenylohydrolase (EC 3.6.1.17), no gene assigned.
- beta-D-Glucose + NAD <=> H+ + NADH + Gluconolactone in the cytosol. beta-D-Glucose:NAD+ 1-oxoreductase (EC 1.1.1.47), no gene assigned.
- beta-D-Glucose + NADP <=> H+ + NADPH + Gluconolactone in the cytosol. beta-D-Glucose:NADP+ 1-oxoreductase (EC 1.1.1.47), no gene assigned.
- Phosphate [extracellular space] + 2 Na+ [extracellular space] <=> Phosphate [cytosol] + 2 Na+ [cytosol]. phosphate Na+ symporter, no gene assigned.
- H2O + H+ + CMP => NH3 + UMP in the cytosol. dCMP deaminase (CMP) (EC 3.5.4.12), no gene assigned.
- H2O [cytosol] + ATP [cytosol] + GABA [extracellular space] => ADP [cytosol] + Phosphate [cytosol] + H+ [cytosol] + GABA [cytosol]. 4-Aminobutyrate transport via ABC system, no gene assigned.
- GTP [cytosol] + H+ [extracellular space] => H+ [cytosol] + GTP [extracellular space]. TRANS-RXNAVI-26716.ce, no gene assigned.
- O2 + H+ + NADH + Estrone => H2O + NAD + 2-Hydroxyestrone in the cytosol. rxn01694 (EC 1.14.14.1), no gene assigned.
- O2 + H+ + NADPH + Estrone => H2O + NADP + 2-Hydroxyestrone in the cytosol. rxn01695 (EC 1.14.14.1), no gene assigned.
- H2O [cytosol] + ATP [cytosol] + L-Proline [extracellular space] => ADP [cytosol] + Phosphate [cytosol] + H+ [cytosol] + L-Proline [cytosol]. nonpolar-amino-acid-transporting ATPase (EC 3.6.3.22), no gene assigned.
- H2O [cytosol] + ATP [cytosol] + H2S2O3 [extracellular space] => ADP [cytosol] + Phosphate [cytosol] + H+ [cytosol] + H2S2O3 [cytosol]. thiosulfate transport via ABC system (EC 3.6.3.25, 7.3.2.d), no gene assigned.
- H2O [cytosol] + ATP [cytosol] + Thiamin [extracellular space] => ADP [cytosol] + Phosphate [cytosol] + H+ [cytosol] + Thiamin [cytosol]. thiamine transport via ABC system (EC 7.6.2.p), no gene assigned.
- ATP + ribose-5-phosphate => H+ + AMP + PRPP in the cytosol. 5-phosphoribose pyrophosphorylase (EC 2.7.6.1), no gene assigned.
- H2O + N-Succinyl-L-2,6-diaminopimelate => Succinate + LL-2,6-Diaminopimelate in the cytosol. N-Succinyl-LL-2,6-diaminoheptanedioate amidohydrolase (EC 3.5.1.18), no gene assigned.
- H2O + DNTP <=> H+ + H2S + Paraoxon in the cytosol. cytochrome P450, CYP711 clan  [SP:A8ITR3_CHLRE] (EC 1.14.14.1), no gene assigned.
- H+ [cytosol] + H2S [cytosol] <=> H+ [extracellular space] + H2S [extracellular space]. h2s transport (periplasm), no gene assigned.
- O2 + Codeine + Reduced flavoprotein => H2O + Formaldehyde + Morphine + Oxidized flavoprotein in the cytosol. rxn11992 (EC 1.14.14.1), no gene assigned.
- O2 + Morphine + Reduced flavoprotein => H2O + Formaldehyde + Oxidized flavoprotein + Normorphine in the cytosol. rxn12032 (EC 1.14.14.1), no gene assigned.
- O2 + DNTP + Reduced flavoprotein => H2O + S + Paraoxon + Oxidized flavoprotein in the cytosol. Parathion,reduced-flavoprotein:oxygen oxidoreductase (EC 1.14.14.1), no gene assigned.
- H2O + O2 + S => H+ + Sulfite in the cytosol. Sulfur:oxygen oxidoreductase (EC 1.13.11.18), no gene assigned.
- H2O [cytosol] + ATP [cytosol] + L-Valine [extracellular space] => ADP [cytosol] + Phosphate [cytosol] + H+ [cytosol] + L-Valine [cytosol]. nonpolar-amino-acid-transporting ATPase (EC 3.6.3.22), no gene assigned.
- NADP [cytosol] <=> NADP [extracellular space]. NADP transporter, no gene assigned.
- NAD + CoA + 3-Oxo-2-methylpropanoate => NADH + CO2 + Propionyl-CoA in the cytosol. 2-Methyl-3-oxopropanoate:NAD+ oxidoreductase (CoA-propanoylating) (EC 1.2.1.27), no gene assigned.
- H2O + UppppU => H+ + UTP + UMP in the cytosol. P1,P4-bis(5'-uridyl)-tetraphosphate uridylohydrolase (EC 3.6.1.17), no gene assigned.
- H2O + NAD + D-Lactaldehyde => 2 H+ + NADH + D-Lactate in the cytosol. (R)-Lactaldehyde:NAD+ 2-oxidoreductase (EC 1.2.1.23), no gene assigned.
- NAD + ACTN <=> H+ + NADH + DTYL in the cytosol. Acetoin:NAD+ oxidoreductase (EC 1.1.1.5), no gene assigned.
- NADP + ACTN <=> H+ + NADPH + DTYL in the cytosol. (R)-Acetoin:NAD+ oxidoreductase (EC 1.1.1.5), no gene assigned.
- H2O + NAD + CoA + 3-Oxo-2-methylpropanoate => H+ + NADH + H2CO3 + Propionyl-CoA in the cytosol. 3-Oxopropanoate:NAD+ oxidoreductase (decarboxylating, CoA-acetylating) (EC 1.2.1.27), no gene assigned.
- H2O [cytosol] + ATP [cytosol] + Sulfate [extracellular space] => ADP [cytosol] + Phosphate [cytosol] + H+ [cytosol] + Sulfate [cytosol]. sulfate-transporting ATPase (EC 3.6.3.25, 7.3.2.3), no gene assigned.
- NAD [extracellular space] <=> NAD [cytosol]. NAD transport through pores, no gene assigned.
- H2O + Creatine => Sarcosine + Urea in the cytosol. Creatine amidinohydrolase (EC 3.5.3.3), no gene assigned.
- O2 + H+ + NADPH + Androstenedione => H2O + NADP + 19-Hydroxyandrostenedione in the cytosol. rxn01340 (EC 1.14.14.1), no gene assigned.
- O2 + Reduced flavoprotein + 19-Hydroxyandrostenedione => 2 H2O + Oxidized flavoprotein + 19-Oxoandrostendione in the cytosol. 19-hydroxyandrostenedione,reduced-flavoprotein:oxygen 19-oxidoreductase (EC 1.14.14.1), no gene assigned.
- H2O [cytosol] + ATP [cytosol] + L-Aspartate [extracellular space] => ADP [cytosol] + Phosphate [cytosol] + H+ [cytosol] + L-Aspartate [cytosol]. ATP phosphohydrolase (polar-amino-acid-importing) (EC 3.6.3.21), no gene assigned.
- NAD [cytosol] <=> NAD [extracellular space]. NAD transport through pores, no gene assigned.
- H2O + XppppX => H+ + XMP + XTP in the cytosol. P1,P4-Bis(5'-nucleosyl)-tetraphosphate nucleotidohydrolase (EC 3.6.1.17), no gene assigned.
- H2O [cytosol] + ATP [cytosol] + L-Glutamate [extracellular space] => ADP [cytosol] + Phosphate [cytosol] + H+ [cytosol] + L-Glutamate [cytosol]. ATP phosphohydrolase (polar-amino-acid-importing) (EC 3.6.3.21), no gene assigned.
- Hexadecenoyl-ACP + 1-hexadec-9-enoyl-sn-glycerol 3-phosphate => ACP + 1,2-dihexadec-9-enoyl-sn-glycerol 3-phosphate in the cytosol. 1-hexadec-7-enoyl-sn-glycerol 3-phosphate O-acyltransferase (n-C16:1) (EC 2.3.1.51), no gene assigned.
- H+ [extracellular space] + Fe2+ [periplasm] => H+ [cytosol] + Fe2+ [cytosol]. transport of fe+2 [extraorganism-cytosol](secondary symport), no gene assigned.
- NAD [cytosol] <=> NAD [extracellular space]. NAD transport through pores, no gene assigned.
- Tetradecenoyl-ACP + 1-tetradec-7-enoyl-sn-glycerol 3-phosphate => ACP + 1,2-ditetradec-7-enoyl-sn-glycerol 3-phosphate in the cytosol. 1-tetradec-7-enoyl-sn-glycerol 3-phosphate O-acyltransferase (n-C14:1) (EC 2.3.1.51), no gene assigned.
- H2O [cytosol] + ATP [cytosol] + Fe2+ [extracellular space] => ADP [cytosol] + Phosphate [cytosol] + H+ [cytosol] + Fe2+ [cytosol]. iron (II) transport via ABC system (periplasm), no gene assigned.
- H2O [cytosol] + ATP [cytosol] + Zn2+ [extracellular space] => ADP [cytosol] + Phosphate [cytosol] + H+ [cytosol] + Zn2+ [cytosol]. zinc transport via ABC system (EC 3.A.1.15.-, 7.2.2.s), encoded by mca_mca_bin_173119_contig_108223_2_1654 or mca_mca_bin_173119_contig_53402_1796_51.
- H2O [cytosol] + ATP [cytosol] + Zn2+ [cytosol] => ADP [cytosol] + Phosphate [cytosol] + H+ [cytosol] + Zn2+ [extracellular space]. Zn2+-exporting ATPase (EC 3.6.3.5, 7.2.2.j), encoded by mca_mca_bin_173119_contig_108223_2_1654 or mca_mca_bin_173119_contig_53402_1796_51.
- Zn2+ [cytosol] + 2 H+ [extracellular space] <=> 2 H+ [cytosol] + Zn2+ [extracellular space]. zinc (Zn+2) transport out via proton antiport (periplasm), no gene assigned.
- H2O [cytosol] + ATP [cytosol] + Co2+ [extracellular space] => ADP [cytosol] + Phosphate [cytosol] + H+ [cytosol] + Co2+ [cytosol]. Cobalt-ABC transport, encoded by mca_mca_bin_173119_contig_53402_1796_51 or mca_mca_bin_173119_contig_70801_677_2425.
- H2O [cytosol] + ATP [cytosol] + Co2+ [cytosol] => ADP [cytosol] + Phosphate [cytosol] + H+ [cytosol] + Co2+ [extracellular space]. Cobalt (Co+2) ABC transporter (periplasm), encoded by mca_mca_bin_173119_contig_53402_1796_51 or mca_mca_bin_173119_contig_70801_677_2425.
- Co2+ [cytosol] + 2 H+ [extracellular space] <=> 2 H+ [cytosol] + Co2+ [extracellular space]. cobalt (Co+2) transport out via proton antiport (periplasm), no gene assigned.
- H2O [cytosol] + ATP [cytosol] + Ni2+ [extracellular space] => ADP [cytosol] + Phosphate [cytosol] + H+ [cytosol] + Ni2+ [cytosol]. nickel transport via ABC system (EC 3.6.3.24, 7.2.2.i), encoded by mca_mca_bin_173119_contig_53402_1796_51 or mca_mca_bin_173119_contig_70801_677_2425.
- H2O [cytosol] + ATP [cytosol] + Ni2+ [cytosol] => ADP [cytosol] + Phosphate [cytosol] + H+ [cytosol] + Ni2+ [extracellular space]. Nickle (Ni+2) ABC transporter (periplasm), encoded by mca_mca_bin_173119_contig_53402_1796_51 or mca_mca_bin_173119_contig_70801_677_2425.
- Ni2+ [cytosol] + 2 H+ [extracellular space] <=> 2 H+ [cytosol] + Ni2+ [extracellular space]. nickle (Ni+2) transport out via proton antiport (periplasm), no gene assigned.
- H2O [cytosol] + ATP [cytosol] + Ni2+ [extracellular space] => ADP [cytosol] + Phosphate [cytosol] + H+ [cytosol] + Ni2+ [cytosol]. nickel transport via ABC system (uptake, periplasm) (EC 3.6.3.24, 7.2.2.i), no gene assigned.
- Riboflavin [extracellular space] <=> Riboflavin [cytosol]. Riboflavin permease, encoded by mca_mca_bin_173119_contig_121485_425_1258.
- ATP + Riboflavin => ADP + H+ + FMN in the cytosol. ATP:riboflavin 5'-phosphotransferase (EC 2.7.1.26), no gene assigned.
- Riboflavin [cytosol] <=> Riboflavin [extracellular space]. Riboflavin reversible mitochondrial transport, no gene assigned.
- H+ [extracellular space] + Riboflavin [extracellular space] => H+ [cytosol] + Riboflavin [cytosol]. riboflavin transport in via proton symport, encoded by mca_mca_bin_173119_contig_121485_425_1258.
- Riboflavin [cytosol] <=> Riboflavin [extracellular space]. Riboflavin permease, no gene assigned.
- H2O [cytosol] + ATP [cytosol] + Ca2+ [cytosol] => ADP [cytosol] + Phosphate [cytosol] + H+ [cytosol] + Ca2+ [extracellular space]. calcium efflux  via ABC system (EC 3.6.3.-, 3.6.3.8, 7.2.2.h), encoded by mca_mca_bin_173119_contig_53402_1796_51.
- H2O [cytosol] + ATP [cytosol] + Ca2+ [extracellular space] => ADP [cytosol] + Phosphate [cytosol] + H+ [cytosol] + Ca2+ [cytosol]. calcium transport via ABC system (EC 3.6.3.-), encoded by mca_mca_bin_173119_contig_53402_1796_51.
- 2 H+ [extracellular space] + Ca2+ [cytosol] <=> 2 H+ [cytosol] + Ca2+ [extracellular space]. calcium transport in/out via proton antiporter (EC 2.A.19.-.-), no gene assigned.
- H2O [cytosol] + ATP [cytosol] + Cu2+ [extracellular space] => ADP [cytosol] + Phosphate [cytosol] + H+ [cytosol] + Cu2+ [cytosol]. Copper transport via ABC system, encoded by mca_mca_bin_173119_contig_178288_1716_1 or mca_mca_bin_173119_contig_53402_1796_51.
- H+ [extracellular space] + Cu2+ [cytosol] <=> H+ [cytosol] + Cu2+ [extracellular space]. copper transport out via proton antiport, no gene assigned.
- NADP + Resivit <=> H+ + NADPH + Taxifolin in the cytosol. leucocyanidin:NADP+ 4-oxidoreductase (EC 1.1.1.219), no gene assigned.
- H+ + NADPH + Taxifolin <=> NADP + Resivit in the cytosol. RXN-600 (EC 1.1.1.219), no gene assigned.
- O2 + 2-Oxoglutarate + Resivit => H2O + CO2 + Succinate + Taxifolin in the cytosol. leucocyanidin,2-oxoglutarate:oxygen oxidoreductase (EC 1.14.20.4), no gene assigned.